Organism: Homo sapiens
Category: Metabolite Pathway / Metabolic

Reactions and transport
1. NADH + Dihydroxyacetone phosphate + Hydrogen Ion => NAD + Glycerol 3-phosphate; enzyme: Glycerol-3-phosphate dehydrogenase [NAD(+)], cytoplasmic (GPD1)
2. Stearoyl-CoA + Glycerol 3-phosphate => Coenzyme A + LPA(18:0/0:0); enzyme: Glycerol-3-phosphate acyltransferase 1, mitochondrial (GPAM)
3. Eicosapentaenoyl-CoA + LPA(18:0/0:0) => Coenzyme A + PA(18:0/20:5(5Z,8Z,11Z,14Z,17Z)); enzyme: 1-acyl-sn-glycerol-3-phosphate acyltransferase alpha (AGPAT1)
4. Water + PA(18:0/20:5(5Z,8Z,11Z,14Z,17Z)) => DG(18:0/20:5(5Z,8Z,11Z,14Z,17Z)/0:0) + Phosphate; enzyme: Phosphatidate phosphatase LPIN1 (LPIN1)
5. DG(18:0/20:5(5Z,8Z,11Z,14Z,17Z)/0:0) + Oleoyl-CoA => Coenzyme A + TG(18:0/20:5(5Z,8Z,11Z,14Z,17Z)/18:1(9Z)); enzyme: Diacylglycerol O-acyltransferase 1 (DGAT1)

Linked pathways
Glycolysis via Dihydroxyacetone phosphate

Proteins
1-acyl-sn-glycerol-3-phosphate acyltransferase alpha (AGPAT1, Q99943); Diacylglycerol O-acyltransferase 1 (DGAT1, O75907); Glycerol-3-phosphate acyltransferase 1, mitochondrial (GPAM, Q9HCL2); Glycerol-3-phosphate dehydrogenase [NAD(+)], cytoplasmic (GPD1, P21695); Phosphatidate phosphatase LPIN1 (LPIN1, Q14693)

Metabolites
Coenzyme A; DG(18:0/20:5(5Z,8Z,11Z,14Z,17Z)/0:0); Dihydroxyacetone phosphate; Eicosapentaenoyl-CoA; Glycerol 3-phosphate; Hydrogen Ion; LPA(18:0/0:0); NAD; NADH; Oleoyl-CoA; PA(18:0/20:5(5Z,8Z,11Z,14Z,17Z)); Phosphate; Stearoyl-CoA; TG(18:0/20:5(5Z,8Z,11Z,14Z,17Z)/18:1(9Z)); Water

Summary
A triglyceride (TG, triacylglycerol, TAG, or triacylglyceride) is an ester derived from glycerol and three fatty acids. Triglycerides are the main constituents of body fat in humans and other animals, as well as vegetable fat. They are also present in the blood to enable the bidirectional transference of adipose fat and blood glucose from the liver, and are a major component of human skin oils. (Wikipedia) De novo biosynthesis of triglycerides is also known as the phosphatidic acid pathway, and it is mainly associated with the liver and adipose tissue. All membrane-localized enzymes are coloured dark green in the image. First, dihydroxyacetone phosphate (or glycerone phosphate) from glycolysis is used by the cytosolic enzyme glycerol-3-phosphate dehydrogenase [NAD(+)] to synthesize sn-glycerol 3-phosphate. Second, the mitochondrial outer membrane enzyme glycerol-3-phosphate acyltransferase esterifies an acyl-group to the sn-1 position of sn-glycerol 3-phosphate to form 1-acyl-sn-glycerol 3-phosphate (lysophosphatidic acid or LPA). The next three steps are localized to the endoplasmic reticulum membrane. The enzyme 1-acyl-sn-glycerol-3-phosphate acyltransferase converts LPA into phosphatidic acid (1,2-diacyl-sn-glycerol 3-phosphate) by esterifying an acyl-group to the sn-2 position of the glycerol backbone. Next, magnesium-dependent phosphatidate phosphatase catalyzes the conversion of phosphatidic acid into diacylglycerol. Last, the enzyme diacylglycerol O-acyltransferase synthesizes triacylglycerol from diacylglycerol and a fatty acyl-CoA.

References
PMID 18238778, PMID 21873652, PMID 16214399, PMID 8944226, PMID 24549054, PMID 7772607, PMID 14702039, PMID 17974005

Pathway: De Novo Triacylglycerol Biosynthesis TG(18:0/20:5(5Z,8Z,11Z,14Z,17Z)/18:1(9Z)) (SMP0018798, PW019673)